Organism: Homo sapiens
Category: Metabolic

Reactions:
1. NADH + Dihydroxyacetone phosphate + Hydrogen Ion => NAD + Glycerol 3-phosphate; catalysed by Glycerol-3-phosphate dehydrogenase [NAD(+)], cytoplasmic (GPD1)
2. gamma-Linolenoyl-CoA + Glycerol 3-phosphate => Coenzyme A + LPA(18:3(6Z,9Z,12Z)/0:0); catalysed by Glycerol-3-phosphate acyltransferase 1, mitochondrial (GPAM)
3. LPA(18:3(6Z,9Z,12Z)/0:0) + cis-Vaccenoyl-CoA => Coenzyme A + PA(18:3(6Z,9Z,12Z)/18:1(11Z)); catalysed by 1-acyl-sn-glycerol-3-phosphate acyltransferase alpha (AGPAT1)
4. Water + PA(18:3(6Z,9Z,12Z)/18:1(11Z)) => DG(18:3(6Z,9Z,12Z)/18:1(11Z)/0:0) + Phosphate; catalysed by Phosphatidate phosphatase LPIN1 (LPIN1)
5. gamma-Linolenoyl-CoA + DG(18:3(6Z,9Z,12Z)/18:1(11Z)/0:0) => Coenzyme A + TG(18:3(6Z,9Z,12Z)/18:1(11Z)/18:3(6Z,9Z,12Z)); catalysed by Diacylglycerol O-acyltransferase 1 (DGAT1)

Linked pathways:
Glycolysis via Dihydroxyacetone phosphate

Proteins:
Glycerol-3-phosphate acyltransferase 1, mitochondrial (GPAM, Q9HCL2); Glycerol-3-phosphate dehydrogenase [NAD(+)], cytoplasmic (GPD1, P21695); 1-acyl-sn-glycerol-3-phosphate acyltransferase alpha (AGPAT1, Q99943); Diacylglycerol O-acyltransferase 1 (DGAT1, O75907); Phosphatidate phosphatase LPIN1 (LPIN1, Q14693)

Metabolites:
Coenzyme A; DG(18:3(6Z,9Z,12Z)/18:1(11Z)/0:0); Dihydroxyacetone phosphate; Glycerol 3-phosphate; Hydrogen Ion; LPA(18:3(6Z,9Z,12Z)/0:0); NAD; NADH; PA(18:3(6Z,9Z,12Z)/18:1(11Z)); Phosphate; TG(18:3(6Z,9Z,12Z)/18:1(11Z)/18:3(6Z,9Z,12Z)); Water; cis-Vaccenoyl-CoA; gamma-Linolenoyl-CoA

Description:
A triglyceride (TG, triacylglycerol, TAG, or triacylglyceride) is an ester derived from glycerol and three fatty acids. Triglycerides are the main constituents of body fat in humans and other animals, as well as vegetable fat. They are also present in the blood to enable the bidirectional transference of adipose fat and blood glucose from the liver, and are a major component of human skin oils. (Wikipedia) De novo biosynthesis of triglycerides is also known as the phosphatidic acid pathway, and it is mainly associated with the liver and adipose tissue. All membrane-localized enzymes are coloured dark green in the image. First, dihydroxyacetone phosphate (or glycerone phosphate) from glycolysis is used by the cytosolic enzyme glycerol-3-phosphate dehydrogenase [NAD(+)] to synthesize sn-glycerol 3-phosphate. Second, the mitochondrial outer membrane enzyme glycerol-3-phosphate acyltransferase esterifies an acyl-group to the sn-1 position of sn-glycerol 3-phosphate to form 1-acyl-sn-glycerol 3-phosphate (lysophosphatidic acid or LPA). The next three steps are localized to the endoplasmic reticulum membrane. The enzyme 1-acyl-sn-glycerol-3-phosphate acyltransferase converts LPA into phosphatidic acid (1,2-diacyl-sn-glycerol 3-phosphate) by esterifying an acyl-group to the sn-2 position of the glycerol backbone. Next, magnesium-dependent phosphatidate phosphatase catalyzes the conversion of phosphatidic acid into diacylglycerol. Last, the enzyme diacylglycerol O-acyltransferase synthesizes triacylglycerol from diacylglycerol and a fatty acyl-CoA.

References:
PMID 18238778, PMID 21873652, PMID 16214399, PMID 8944226, PMID 24549054, PMID 7772607, PMID 14702039, PMID 17974005

Pathway: De Novo Triacylglycerol Biosynthesis TG(18:3(6Z,9Z,12Z)/18:1(11Z)/18:3(6Z,9Z,12Z)) (SMP0024523, PW025398)